One subsystem of AGORA 1.03 Clostridium paraputrificum AGR2156, a genome-scale metabolic model of Clostridium paraputrificum AGR2156: 5 reactions and 3 genes.

reaction | equation | compartment | EC | gene rule | PMID
4-Hydroxy-L-threonine synthase | H2O + O-Phospho-4-hydroxy-L-threonine → 4-Hydroxy-L-threonine + phosphate | cytosol | 4.2.3, 4.2.3.1 | g.208693.CDS.347 | -
Erythrose 4-phosphate dehydrogenase | D-Erythrose 4-phosphate + H2O + NAD+ ⇌ 4-Phospho-D-erythronate + 2 H+ + NADH | cytosol | 1.2.1.72 | g.208693.CDS.2180 | -
Pyridoxamine Kinase | ATP + Pyridoxamine → ADP + H+ + Pyridoxamine 5-phosphate | cytosol | 2.7.1.35 | g.208693.CDS.728 | -
Pyridoxal Kinase | ATP + Pyridoxal → ADP + H+ + Pyridoxal 5-phosphate | cytosol | 2.7.1.35 | g.208693.CDS.728 | -
Pyridoxine Kinase | ATP + Pyridoxine → ADP + H+ + Pyridoxine 5-phosphate | cytosol | 2.7.1.35 | g.208693.CDS.728 | -

Subsystem: Vitamin B6 metabolism